One subsystem of BPE_RA8 (Devlin-Moyer/macaw), a genome-scale metabolic model of an organism or community that the file does not name: 7 reactions and 6 genes.

1. phosphoglycerate kinase;3-phosphoglycerate kinase, EC 2.7.2.3
   ATP + 3-phospho-D-glycerate ⇌ ADP + 3-phospho-D-glyceroyl-phosphate  (system)
   Genes: BP0801 or BP1001

2. fructose 1,6-bisphosphatase;fructose-1,6-bisphosphatase;fructose-1,6-biphosphate phosphatase, EC 3.1.3.11
   fructose 1,6-bisphosphate + H2O → beta-D-fructofuranose 6-phosphate + phosphate  (system)
   Genes: BP0868

3. transketolase;D-fructose 6-phosphate:D-glyceraldehyde-3-phosphate glycolaldehydetransferase, EC 2.2.1.1
   D-erythrose 4-phosphate + D-xylulose 5-phosphate ⇌ beta-D-fructofuranose 6-phosphate + D-glyceraldehyde 3-phosphate  (system)
   Genes: BP0999

4. triosephosphate isomerase;triose-phosphate isomerase;D-glyceraldehyde-3-phosphate aldose-ketose-isomerase;triose phosphate isomerase, EC 5.3.1.1
   D-glyceraldehyde 3-phosphate ⇌ glycerone phosphate  (system)
   Genes: BP0801

5. sedoheptulose-7-phosphate:D-glyceraldehyde-3-phosphate glycoaldehyde transferase;transketolase, EC 2.2.1.1
   Sedoheptulose7-phosphate + D-glyceraldehyde 3-phosphate ⇌ ribose-5-phosphate + D-xylulose 5-phosphate  (system)
   Genes: BP0999

6. ribose-5-phosphate isomerase A;ribose 5-phosphate isomerase, EC 5.3.1.6
   ribose-5-phosphate ⇌ D-ribulose 5-phosphate  (system)
   Genes: BP2339

7. ribulose phosphate 3-epimerase;ribulose-phosphate 3-epimerase;pentose-5-phosphate 3-epimerase, EC 5.1.3.1
   D-ribulose 5-phosphate ⇌ D-xylulose 5-phosphate  (system)
   Genes: BP3266

Genes: BP0801, BP1001, BP0999, BP3266, BP2339, BP0868

Subsystem: Calvin-Benson-Bassham cycle